PHAs Metabolism in an organism or community that the file does not name
Subsystem of ECOR11_model (tsuruubi/ECORMA), a genome-scale metabolic model of an organism or community that the file does not name. It holds 4 reactions.
The model file names no subsystems; reactions are grouped by the subsystem or pathway that their identifiers have in BiGG, VMH, KEGG or MetaCyc, so a group may be only a fragment of its pathway.

1. 3 Hydroxyacyl ACPCoA Transacylase (3HAACOAT80)
   (R)-3-Hydroxyoctanoyl-[acyl-carrier protein] + Coenzyme A <=> Acyl carrier protein + (R)-Hydroxyoctanoyl-CoA  (cytosol)

2. 3 hydroxyacyl Coa dehydratase   3R  3 hydroxyoctanoyl CoA (RECOAH3)
   (R)-Hydroxyoctanoyl-CoA <=> H2O + Trans-Oct-2-enoyl-CoA  (cytosol)

3. R 3 Hydroxyacid Acyl CoA Synthetase  C101 (ACSPHAC101)
   3 Hydroxy 4Z decenic acid + ATP + Coenzyme A => 3 Hydroxy 4Z decenoyl CoA + AMP + Diphosphate  (cytosol)

4. 3 hydroxyacyl Coa dehydratase   R  3 hydroxy  4Z  decenyl CoA (RECOAH26)
   3 Hydroxy 4Z decenoyl CoA <=> 2 trans 4 cis decadienoyl CoA + H2O  (cytosol)